One subsystem of YL27 (AGStecher/OMM12-Resource), a genome-scale metabolic model of an organism or community that the file does not name: 3 reactions and 1 gene.

- H2O + UDP-N-acetylglucosamine -> UDP + N-Acetyl-D-mannosamine in the cytosol. UDP-N-acetyl-D-glucosamine 2-epimerase (EC 5.1.3.14), encoded by QQR08296_1. KEGG R00414; MetaNetX MNXR105025.
- UDP-N-acetylglucosamine <-> UDP-N-acetyl-D-mannosamine in the cytosol. UDP-N-acetyl-D-glucosamine 2-epimerase (EC 5.1.3.14), encoded by QQR08296_1. MetaNetX MNXR105024.
- H2O + UDP-N-acetyl-D-mannosamine -> UDP + N-Acetyl-D-mannosamine in the cytosol. N-acetyl-D-mannosamine N-acetylmannosaminohydrolase (EC 5.1.3.14), encoded by QQR08296_1. MetaNetX MNXR107680.

Subsystem: Escherichia coli serotype O:85/Salmonella enterica serotype O:17 O antigen biosynthesis